# Biosynthesis of secondary metabolites - Streptomyces argyrophylli (part 3 of 3)
KEGG pathway sarg01110
Organism: Streptomyces argyrophylli (Prokaryotes > Bacteria > Actinomycetota > Streptomyces)
The steps and any description are KEGG's general ones. This genome's genes are matched to them by orthology.

Further reactions:
  Phosphatidylethanolamine <=> 1,2-Diacyl-sn-glycerol. Phosphatidylethanolamine + H2O <=> 1,2-Diacyl-sn-glycerol + Ethanolamine phosphate (R02052, EC 3.1.4.3). Catalysed by phospholipase C: HKX69_04800, HKX69_29745.
  ADP <=> ATP. ATP + NDP <=> ADP + Nucleoside triphosphate (R00331, EC 2.7.4.6). Catalysed by nucleoside-diphosphate kinase: ndk (HKX69_22985).
  L-Ornithine <=> L-Glutamate 5-semialdehyde. L-Ornithine + 2-Oxoglutarate <=> L-Glutamate 5-semialdehyde + L-Glutamate (R00667, EC 2.6.1.13). Catalysed by ornithine--oxo-acid transaminase: HKX69_04490, rocD (HKX69_13240), rocD (HKX69_30230).
  L-Glutamate 5-semialdehyde <=> L-Glutamyl 5-phosphate. L-Glutamate 5-semialdehyde + Orthophosphate + NADP+ <=> L-Glutamyl 5-phosphate + NADPH + H+ (R03313, EC 1.2.1.41). Catalysed by glutamate-5-semialdehyde dehydrogenase: HKX69_23105.
  N-Acetyl-L-glutamate 5-semialdehyde <=> N-Acetyl-L-glutamate 5-phosphate. N-Acetyl-L-glutamate 5-semialdehyde + Orthophosphate + NADP+ <=> N-Acetyl-L-glutamate 5-phosphate + NADPH + H+ (R03443, EC 1.2.1.38). Catalysed by N-acetyl-gamma-glutamyl-phosphate reductase: HKX69_28295.
  L-Ornithine <=> Putrescine. L-Ornithine <=> Putrescine + CO2 (R00670, EC 4.1.1.17). Catalysed by ornithine decarboxylase: HKX69_07785.
  N-Methylputrescine <=> 1-Methylpyrrolinium. N-Methylputrescine + Oxygen + H+ <=> 1-Methylpyrrolinium + Hydrogen peroxide + Ammonia (R04027, EC 1.4.3.21). Catalysed by primary-amine oxidase: HKX69_07275.
  S-Adenosylmethioninamine + Putrescine <=> Spermidine. S-Adenosylmethioninamine + Putrescine <=> 5'-Methylthioadenosine + Spermidine (R01920, EC 2.5.1.16). Catalysed by spermidine synthase: HKX69_16230.
  sn-Glycerol 3-phosphate <=> Glycerone phosphate. sn-Glycerol 3-phosphate + NAD+ <=> Glycerone phosphate + NADH + H+ (R00842, EC 1.1.1.94). Catalysed by glycerol-3-phosphate dehydrogenase (NAD(P)+): HKX69_09800.
  sn-Glycerol 3-phosphate <=> Glycerone phosphate. sn-Glycerol 3-phosphate + NADP+ <=> Glycerone phosphate + NADPH + H+ (R00844, EC 1.1.1.94). Catalysed by glycerol-3-phosphate dehydrogenase (NAD(P)+): HKX69_09800.
  sn-Glycerol 3-phosphate <=> Glycerone phosphate. sn-Glycerol 3-phosphate + FAD <=> Glycerone phosphate + FADH2 (R00848, EC 1.1.5.3). Catalysed by glycerol-3-phosphate dehydrogenase: HKX69_01760, HKX69_03905, HKX69_13685, HKX69_27885.
  D-Ribulose 5-phosphate <=> D-Xylulose 5-phosphate (R01529, EC 5.1.3.1). Catalysed by ribulose-phosphate 3-epimerase: rpe (HKX69_28905).
  2-Polyprenyl-6-methoxy-1,4-benzoquinone <=> 2-Polyprenyl-3-methyl-6-methoxy-1,4-benzoquinone. 2-Polyprenyl-6-methoxy-1,4-benzoquinone + S-Adenosyl-L-methionine <=> 2-Polyprenyl-3-methyl-6-methoxy-1,4-benzoquinone + S-Adenosyl-L-homocysteine (R08774). Catalysed by demethylmenaquinone methyltransferase / 2-methoxy-6-polyprenyl-1,4-benzoquinol methylase: HKX69_14540.
  D-Fructose 6-phosphate <=> D-Fructose 1,6-bisphosphate. ATP + D-Fructose 6-phosphate <=> ADP + D-Fructose 1,6-bisphosphate (R00756, EC 2.7.1.11). Catalysed by ATP-dependent phosphofructokinase / diphosphate-dependent phosphofructokinase: HKX69_10655, HKX69_25335, HKX69_30255.
  D-Fructose 1,6-bisphosphate <=> Glycerone phosphate + D-Glyceraldehyde 3-phosphate (R01068, EC 4.1.2.13). Catalysed by fructose-bisphosphate aldolase, class II: fbaA (HKX69_16210), HKX69_34690.
  D-Glyceraldehyde 3-phosphate <=> Glycerone phosphate (R01015, EC 5.3.1.1). Catalysed by triosephosphate isomerase (TIM): HKX69_26320.
  D-Glyceraldehyde 3-phosphate <=> 3-Phospho-D-glyceroyl phosphate. D-Glyceraldehyde 3-phosphate + Orthophosphate + NAD+ <=> 3-Phospho-D-glyceroyl phosphate + NADH + H+ (R01061, EC 1.2.1.12). Catalysed by glyceraldehyde 3-phosphate dehydrogenase (phosphorylating): gap (HKX69_26310), HKX69_32690, gap (HKX69_33970).
  D-Glyceraldehyde 3-phosphate + D-Fructose 6-phosphate <=> D-Erythrose 4-phosphate + D-Xylulose 5-phosphate. D-Fructose 6-phosphate + D-Glyceraldehyde 3-phosphate <=> D-Erythrose 4-phosphate + D-Xylulose 5-phosphate (R01067, EC 2.2.1.1). Catalysed by transketolase: HKX69_04370, HKX69_04885, HKX69_05450, HKX69_26415.
  D-Glyceraldehyde 3-phosphate + Sedoheptulose 7-phosphate <=> D-Xylulose 5-phosphate + D-Ribose 5-phosphate. Sedoheptulose 7-phosphate + D-Glyceraldehyde 3-phosphate <=> D-Ribose 5-phosphate + D-Xylulose 5-phosphate (R01641, EC 2.2.1.1). Catalysed by transketolase: HKX69_04370, HKX69_04885, HKX69_05450, HKX69_26415.
  D-Ribose 5-phosphate <=> 5-Phospho-alpha-D-ribose 1-diphosphate. ATP + D-Ribose 5-phosphate <=> AMP + 5-Phospho-alpha-D-ribose 1-diphosphate (R01049, EC 2.7.6.1). Catalysed by ribose-phosphate pyrophosphokinase: HKX69_20145.
  D-Ribose 5-phosphate <=> D-Ribulose 5-phosphate (R01056, EC 5.3.1.6). Catalysed by ribose 5-phosphate isomerase B: HKX69_22895, HKX69_31780.
  D-Glyceraldehyde 3-phosphate + Sedoheptulose 7-phosphate <=> D-Erythrose 4-phosphate + D-Fructose 6-phosphate. Sedoheptulose 7-phosphate + D-Glyceraldehyde 3-phosphate <=> D-Erythrose 4-phosphate + D-Fructose 6-phosphate (R08575, EC 2.2.1.2). Catalysed by transaldolase: tal (HKX69_04890), tal (HKX69_26410).
  D-Fructose 6-phosphate <=> D-Fructose 1,6-bisphosphate. D-Fructose 1,6-bisphosphate + H2O <=> D-Fructose 6-phosphate + Orthophosphate (R00762, EC 3.1.3.11). Catalysed by fructose-1,6-bisphosphatase II: glpX (HKX69_12320).
  D-Fructose 6-phosphate <=> D-Fructose 1,6-bisphosphate. Diphosphate + D-Fructose 6-phosphate <=> Orthophosphate + D-Fructose 1,6-bisphosphate (R00764, EC 2.7.1.90). Catalysed by ATP-dependent phosphofructokinase / diphosphate-dependent phosphofructokinase: HKX69_10655, HKX69_25335, HKX69_30255.
  NDP-2-amino-4-oxo-2,6-dideoxy-D-galactose <=> NDP-2-amino-2,6-dideoxy-D-galactose (R11433). Catalysed by NDP-hexose 4-ketoreductase: HKX69_11800.
  2-Oxoadipate <=> Glutaryl-CoA. 2-Oxoadipate + CoA + NAD+ <=> Glutaryl-CoA + CO2 + NADH + H+ (R01933, EC 1.2.1.-). Catalysed by dihydrolipoyl dehydrogenase: lpdA.
  Glutaryl-CoA <=> Crotonoyl-CoA. Glutaryl-CoA + Electron-transferring flavoprotein <=> Crotonoyl-CoA + Reduced electron-transferring flavoprotein + CO2 (R02488, EC 1.3.8.6). Catalysed by glutaryl-CoA dehydrogenase: HKX69_27390.
  N6-(L-1,3-Dicarboxypropyl)-L-lysine <=> L-Lysine. N6-(L-1,3-Dicarboxypropyl)-L-lysine + NAD+ + H2O <=> L-Lysine + 2-Oxoglutarate + NADH + H+ (R00715, EC 1.5.1.7). Catalysed by saccharopine dehydrogenase (NAD+, L-lysine forming): HKX69_04965.
  Deacetylcephalosporin C <=> Cephalosporin C. Cephalosporin C + H2O <=> Deacetylcephalosporin C + Acetate (R03062, EC 3.1.1.41). Catalysed by cephalosporin-C deacetylase: HKX69_31580.
  Cephalosporin C <=> (7R)-7-(5-Carboxy-5-oxopentanoyl)aminocephalosporinate. Cephalosporin C + H2O + Oxygen <=> (7R)-7-(5-Carboxy-5-oxopentanoyl)aminocephalosporinate + Ammonia + Hydrogen peroxide (R07400, EC 1.4.3.3). Catalysed by D-amino-acid oxidase: HKX69_04620.
  1-Deoxypentalenate <=> Pentalenate. 1-Deoxypentalenate + Reduced ferredoxin + Oxygen <=> Pentalenate + Oxidized ferredoxin + H2O (R10158, EC 1.14.15.11). Catalysed by pentalenic acid synthase: HKX69_02805.
  Indole <=> L-Tryptophan. L-Serine + Indole <=> L-Tryptophan + H2O (R00674, EC 4.2.1.20). Catalysed by tryptophan synthase alpha chain: HKX69_25790; tryptophan synthase beta chain: trpB.
  Urea <=> Urea-1-carboxylate. ATP + Urea + HCO3- <=> ADP + Orthophosphate + Urea-1-carboxylate (R00774, EC 6.3.4.6). Catalysed by urea/guanidine carboxylase: uca (HKX69_00100).
  Urea-1-carboxylate <=> CO2. Urea-1-carboxylate + H2O <=> 2 CO2 + 2 Ammonia (R00005, EC 3.5.1.54). Catalysed by allophanate hydrolase: HKX69_00105.
  L-Arginine <=> L-Citrulline. L-Arginine + H2O <=> L-Citrulline + Ammonia (R00552, EC 3.5.3.6). Catalysed by arginine deiminase: HKX69_07875.
  L-Arginine <=> Agmatine. L-Arginine <=> Agmatine + CO2 (R00566, EC 4.1.1.19). Catalysed by arginine decarboxylase: HKX69_24715; arginine decarboxylase: HKX69_00495, HKX69_02055.
  Agmatine <=> N-Carbamoylputrescine. Agmatine + H2O <=> N-Carbamoylputrescine + Ammonia (R01416, EC 3.5.3.12). Catalysed by agmatine deiminase: HKX69_10045.
  Propanoyl-CoA <=> (S)-Methylmalonyl-CoA. ATP + Propanoyl-CoA + HCO3- <=> ADP + Orthophosphate + (S)-Methylmalonyl-CoA (R01859, EC 6.4.1.3). Catalysed by acetyl-CoA/propionyl-CoA/long-chain acyl-CoA carboxylase, biotin carboxylase, biotin carboxyl carrier protein: HKX69_12860; propionyl-CoA/long-chain acyl-CoA carboxylase carboxyl transferase subunit: HKX69_12840; acyl-CoA carboxylase epsilon subunit: HKX69_12845.
  Prephenate <=> 3-(4-Hydroxyphenyl)pyruvate. Prephenate + NAD+ <=> 3-(4-Hydroxyphenyl)pyruvate + CO2 + NADH + H+ (R01728, EC 1.3.1.12). Catalysed by prephenate dehydrogenase: HKX69_27320.
  Demethylphosphinothricin <=> N-Acetyldemethylphosphinothricin. Demethylphosphinothricin + Acetyl-CoA <=> N-Acetyldemethylphosphinothricin + CoA (R08871, EC 2.3.1.183). Catalysed by phosphinothricin acetyltransferase: HKX69_19760.
  N-Acetylphosphinothricin <=> L-Phosphinothricin. Acetyl-CoA + L-Phosphinothricin <=> CoA + N-Acetylphosphinothricin (R08938, EC 2.3.1.183). Catalysed by phosphinothricin acetyltransferase: HKX69_19760.
  Isocitrate <=> Oxalosuccinate. Isocitrate + NADP+ <=> Oxalosuccinate + NADPH + H+ (R01899, EC 1.1.1.42). Catalysed by isocitrate dehydrogenase: HKX69_03935.
  Oxalosuccinate <=> 2-Oxoglutarate. Oxalosuccinate <=> 2-Oxoglutarate + CO2 (R00268, EC 1.1.1.42). Catalysed by isocitrate dehydrogenase: HKX69_03935.
  (S)-Malate <=> Fumarate. (S)-Malate <=> Fumarate + H2O (R01082, EC 4.2.1.2). Catalysed by fumarate hydratase, class I: HKX69_12335; fumarate hydratase, class II: HKX69_12350.
  D-Glucose 1-phosphate <=> alpha-D-Glucose 6-phosphate (R00959, EC 5.4.2.2). Catalysed by phosphoglucomutase: HKX69_32870.
  alpha-D-Glucose 6-phosphate <=> beta-D-Glucose 6-phosphate (R02739, EC 5.3.1.9). Catalysed by glucose-6-phosphate isomerase: pgi (HKX69_04905), pgi (HKX69_26340).
  beta-D-Glucose 6-phosphate <=> D-Glucono-1,5-lactone 6-phosphate. beta-D-Glucose 6-phosphate + NADP+ <=> D-Glucono-1,5-lactone 6-phosphate + NADPH + H+ (R02736, EC 1.1.1.363, 1.1.1.49). Catalysed by glucose-6-phosphate 1-dehydrogenase: HKX69_04895, HKX69_26405.
  D-Glucono-1,5-lactone 6-phosphate <=> 6-Phospho-D-gluconate. D-Glucono-1,5-lactone 6-phosphate + H2O <=> 6-Phospho-D-gluconate (R02035, EC 3.1.1.31). Catalysed by 6-phosphogluconolactonase: pgl (HKX69_26395); 6-phosphogluconolactonase: HKX69_02980.
  6-Phospho-D-gluconate <=> D-Ribulose 5-phosphate. 6-Phospho-D-gluconate + NADP+ <=> D-Ribulose 5-phosphate + CO2 + NADPH + H+ (R01528, EC 1.1.1.44). Catalysed by 6-phosphogluconate dehydrogenase: gndA (HKX69_03735), gnd (HKX69_04910), gnd (HKX69_17375).
  6-Phospho-D-gluconate <=> D-Ribulose 5-phosphate. 6-Phospho-D-gluconate + NAD+ <=> D-Ribulose 5-phosphate + CO2 + NADH + H+ (R10221, EC 1.1.1.343). Catalysed by 6-phosphogluconate dehydrogenase: gndA, gnd.
  beta-D-Glucose 6-phosphate <=> D-Glucono-1,5-lactone 6-phosphate. beta-D-Glucose 6-phosphate + NAD+ <=> D-Glucono-1,5-lactone 6-phosphate + NADH + H+ (R10907, EC 1.1.1.363). Catalysed by glucose-6-phosphate 1-dehydrogenase: HKX69_04895, HKX69_26405.
  alpha-D-Glucose 6-phosphate <=> beta-D-Fructose 6-phosphate (R02740, EC 5.3.1.9). Catalysed by glucose-6-phosphate isomerase: pgi.
  alpha-D-Glucose 6-phosphate <=> D-Fructose 6-phosphate (R13199, EC 5.3.1.9). Catalysed by glucose-6-phosphate isomerase: pgi.
  D-Glucose 1-phosphate <=> D-Glucose 6-phosphate (R08639, EC 5.4.2.2). Catalysed by phosphoglucomutase: HKX69_32870.
  D-Glucose 6-phosphate <=> D-Glucose. ATP + D-Glucose <=> ADP + D-Glucose 6-phosphate (R00299, EC 2.7.1.2). Catalysed by glucokinase: HKX69_06595, HKX69_19045, HKX69_25300, HKX69_30850.
  D-Gluconic acid <=> 6-Phospho-D-gluconate. ATP + D-Gluconic acid <=> ADP + 6-Phospho-D-gluconate (R01737, EC 2.7.1.12). Catalysed by gluconokinase: HKX69_27765.
  D-Glucose 6-phosphate <=> D-Fructose 6-phosphate (R00771, EC 5.3.1.9). Catalysed by glucose-6-phosphate isomerase: pgi.
  D-Glucose 6-phosphate <=> 1D-myo-Inositol 3-phosphate (R07324, EC 5.5.1.4). Catalysed by myo-inositol-1-phosphate synthase: HKX69_17480.
  1D-myo-Inositol 3-phosphate <=> myo-Inositol. 1D-myo-Inositol 3-phosphate + H2O <=> myo-Inositol + Orthophosphate (R01187, EC 3.1.3.25). Catalysed by myo-inositol-1(or 4)-monophosphatase: HKX69_08390.
  myo-Inositol <=> 2,4,6/3,5-Pentahydroxycyclohexanone. myo-Inositol + NAD+ <=> 2,4,6/3,5-Pentahydroxycyclohexanone + NADH + H+ (R01183, EC 1.1.1.18). Catalysed by myo-inositol 2-dehydrogenase / D-chiro-inositol 1-dehydrogenase: HKX69_04155, HKX69_06620, HKX69_31890.
  2'-N-Acetylparomamine <=> Paromamine. 2'-N-Acetylparomamine + H2O <=> Paromamine + Acetate (R08895, EC 3.5.1.112). Catalysed by 2'-N-acetylparomamine deacetylase / 2'''-acetyl-6'''-hydroxyneomycin deacetylase: HKX69_16470.
  Starch <=> D-Glucose 1-phosphate. Starch + Orthophosphate <=> Amylose + D-Glucose 1-phosphate (R02111, EC 2.4.1.1). Catalysed by glycogen phosphorylase: HKX69_10525; 4-alpha-glucanotransferase: malQ (HKX69_22710).
  Starch <=> Maltose + Dextrin. Starch <=> Dextrin + Maltose (R02112, EC 3.2.1.1). Catalysed by alpha-amylase: HKX69_24775; maltose alpha-D-glucosyltransferase / alpha-amylase: treS (HKX69_10545), treS (HKX69_32370).
  Maltodextrin <=> Maltose. Maltodextrin + H2O <=> Maltose (R11262, EC 3.2.1.1). Catalysed by alpha-amylase: HKX69_24775; maltose alpha-D-glucosyltransferase / alpha-amylase: treS.
  O-Succinyl-L-homoserine <=> Succinate + L-Cystathionine. O-Succinyl-L-homoserine + L-Cysteine <=> L-Cystathionine + Succinate (R03260, EC 2.5.1.48). Catalysed by cystathionine gamma-synthase: HKX69_12715.
  Succinate <=> Succinyl-CoA. ATP + Succinate + CoA <=> ADP + Orthophosphate + Succinyl-CoA (R00405, EC 6.2.1.5). Catalysed by succinyl-CoA synthetase alpha subunit: sucD (HKX69_05105), sucD (HKX69_13515); succinyl-CoA synthetase beta subunit: sucC (HKX69_05110), sucC (HKX69_13520).
  Succinate <=> Fumarate. Quinone + Succinate <=> Hydroquinone + Fumarate (R02164, EC 1.3.5.1). Catalysed by succinate dehydrogenase flavoprotein subunit: HKX69_03510, HKX69_12195, HKX69_13165; succinate dehydrogenase iron-sulfur subunit: HKX69_03505, HKX69_12200, HKX69_13170; succinate dehydrogenase cytochrome b subunit: HKX69_03515, sdhC (HKX69_13155); succinate dehydrogenase membrane anchor subunit: HKX69_13160.
  L-Threonine <=> Glycine. L-Threonine <=> Glycine + Acetaldehyde (R00751, EC 4.1.2.48). Catalysed by threonine aldolase: HKX69_30805.
  L-Threonine <=> 2-Oxobutanoate. L-Threonine <=> 2-Oxobutanoate + Ammonia (R00996, EC 4.3.1.19). Catalysed by threonine dehydratase: HKX69_12695, HKX69_32165.
  gamma-Carotene <=> Chlorobactene. gamma-Carotene + 2 Acceptor <=> Chlorobactene + 2 Reduced acceptor (R07541, EC 1.3.99.39). Catalysed by carotenoid phi-ring synthase / carotenoid chi-ring synthase: HKX69_01115.
  Penicillin <=> 6-Aminopenicillanate. Penicillin + H2O <=> Carboxylate + 6-Aminopenicillanate (R02170, EC 3.5.1.11). Catalysed by penicillin G amidase: HKX69_18055, HKX69_19860.
  Penicillin <=> Penicilloic acid. Penicillin + H2O <=> Penicilloic acid (R06363, EC 3.5.2.6). Catalysed by beta-lactamase class A: bla (HKX69_01960), HKX69_01970.
  Fe-coproporphyrin III <=> Coproporphyrin III. Fe-coproporphyrin III + 2 H+ <=> Coproporphyrin III + Fe2+ (R11329, EC 4.99.1.9). Catalysed by protoporphyrin/coproporphyrin ferrochelatase: HKX69_08395.
  Aminofructose 6-phosphate <=> Iminoerythrose 4-phosphate. Aminofructose 6-phosphate + D-Ribose 5-phosphate <=> Iminoerythrose 4-phosphate + Sedoheptulose 7-phosphate (R06590, EC 2.2.1.1). Catalysed by transketolase: HKX69_04370, HKX69_04885, HKX69_05450, HKX69_26415.
  Cadaverine <=> 5-Aminopentanal. Cadaverine + H2O + Oxygen <=> 5-Aminopentanal + Ammonia + Hydrogen peroxide (R06740, EC 1.4.3.21). Catalysed by primary-amine oxidase: HKX69_07275.
  AMP <=> ADP. ATP + AMP <=> 2 ADP (R00127, EC 2.7.4.3). Catalysed by adenylate kinase: HKX69_13935.
  IMP <=> 1-(5'-Phosphoribosyl)-5-formamido-4-imidazolecarboxamide. IMP + H2O <=> 1-(5'-Phosphoribosyl)-5-formamido-4-imidazolecarboxamide (R01127, EC 3.5.4.10). Catalysed by phosphoribosylaminoimidazolecarboxamide formyltransferase / IMP cyclohydrolase: purH (HKX69_13490).
  IMP <=> Xanthosine 5'-phosphate. IMP + NAD+ + H2O <=> Xanthosine 5'-phosphate + NADH + H+ (R01130, EC 1.1.1.205). Catalysed by IMP dehydrogenase: HKX69_13695, guaB (HKX69_13700).
  Xanthosine 5'-phosphate <=> Xanthine. Xanthosine 5'-phosphate + Diphosphate <=> Xanthine + 5-Phospho-alpha-D-ribose 1-diphosphate (R02142, EC 2.4.2.8). Catalysed by hypoxanthine phosphoribosyltransferase: hpt (HKX69_15375).
  Xanthosine 5'-phosphate <=> Xanthosine. Xanthosine 5'-phosphate + H2O <=> Xanthosine + Orthophosphate (R02719, EC 3.1.3.5). Catalysed by 5'-nucleotidase: HKX69_18565; 5'-nucleotidase: HKX69_21575.
  Xanthosine <=> Xanthine. Xanthosine + Orthophosphate <=> Xanthine + alpha-D-Ribose 1-phosphate (R02297, EC 2.4.2.1). Catalysed by purine-nucleoside phosphorylase: HKX69_12880.
  Sulfate <=> Adenylyl sulfate. ATP + Sulfate <=> Diphosphate + Adenylyl sulfate (R00529, EC 2.7.7.4). Catalysed by sulfate adenylyltransferase subunit 1: HKX69_07150; sulfate adenylyltransferase subunit 2: cysD (HKX69_07145).
  L-Asparagine <=> L-Aspartate. ATP + L-Aspartate + L-Glutamine + H2O <=> AMP + Diphosphate + L-Asparagine + L-Glutamate (R00578, EC 6.3.5.4). Catalysed by asparagine synthase (glutamine-hydrolysing): HKX69_01045, HKX69_02390, asnB (HKX69_08030), asnB (HKX69_31900).
  Ethanol <=> Acetaldehyde. Ethanol + NADP+ <=> Acetaldehyde + NADPH + H+ (R00746, EC 1.1.1.2). Catalysed by alcohol dehydrogenase (NADP+): HKX69_12755.
  Ethanol <=> Acetaldehyde. Ethanol + NAD+ <=> Acetaldehyde + NADH + H+ (R00754, EC 1.1.1.1). Catalysed by S-(hydroxymethyl)glutathione dehydrogenase / alcohol dehydrogenase: HKX69_27600; alcohol dehydrogenase, propanol-preferring: HKX69_22155.
  5-Phosphoribosylamine <=> 5-Phospho-alpha-D-ribose 1-diphosphate. 5-Phosphoribosylamine + Diphosphate + L-Glutamate <=> L-Glutamine + 5-Phospho-alpha-D-ribose 1-diphosphate + H2O (R01072, EC 2.4.2.14). Catalysed by amidophosphoribosyltransferase: HKX69_18205.
  L-Leucine <=> 4-Methyl-2-oxopentanoate. L-Leucine + 2-Oxoglutarate <=> 4-Methyl-2-oxopentanoate + L-Glutamate (R01090, EC 2.6.1.42). Catalysed by branched-chain amino acid aminotransferase: HKX69_10060, HKX69_28535.
  Butanoyl-CoA <=> Crotonoyl-CoA. Butanoyl-CoA + FAD <=> FADH2 + Crotonoyl-CoA (R01175, EC 1.3.8.7). Catalysed by acyl-CoA dehydrogenase: HKX69_27700.
  alpha-D-Glucose <=> beta-D-Glucose (R01602, EC 5.1.3.3). Catalysed by aldose 1-epimerase: HKX69_16220, HKX69_23915, HKX69_23985.
  beta-D-Glucose <=> beta-D-Glucose 6-phosphate. ATP + beta-D-Glucose <=> ADP + beta-D-Glucose 6-phosphate (R01600, EC 2.7.1.2). Catalysed by glucokinase: HKX69_06595, HKX69_19045, HKX69_25300, HKX69_30850.
  beta-D-Glucose <=> beta-D-Glucose 6-phosphate. Polyphosphate + beta-D-Glucose <=> Polyphosphate + beta-D-Glucose 6-phosphate (R02187, EC 2.7.1.63). Catalysed by polyphosphate glucokinase: HKX69_12285.
  Apo-[acyl-carrier protein] <=> Acyl-carrier protein. CoA + Apo-[acyl-carrier protein] <=> Adenosine 3',5'-bisphosphate + Acyl-carrier protein (R01625, EC 2.7.8.7). Catalysed by holo-[acyl-carrier protein] synthase: HKX69_13845; enterobactin synthetase component D / holo-[acyl-carrier protein] synthase: HKX69_04855.
  alpha-D-Glucose <=> alpha-D-Glucose 6-phosphate. ATP + alpha-D-Glucose <=> ADP + alpha-D-Glucose 6-phosphate (R01786, EC 2.7.1.2). Catalysed by glucokinase: HKX69_06595, HKX69_19045, HKX69_25300, HKX69_30850.
  (S)-3-Hydroxybutanoyl-CoA <=> Acetoacetyl-CoA. (S)-3-Hydroxybutanoyl-CoA + NAD+ <=> Acetoacetyl-CoA + NADH + H+ (R01975, EC 1.1.1.35). Catalysed by 3-hydroxyacyl-CoA dehydrogenase / enoyl-CoA hydratase / 3-hydroxybutyryl-CoA epimerase: HKX69_04650.
  alpha-D-Glucose <=> alpha-D-Glucose 6-phosphate. Polyphosphate + alpha-D-Glucose <=> Polyphosphate + alpha-D-Glucose 6-phosphate (R02189, EC 2.7.1.63). Catalysed by polyphosphate glucokinase: HKX69_12285.
  N-Acetylornithine <=> N-Acetyl-L-glutamate 5-semialdehyde. N-Acetylornithine + 2-Oxoglutarate <=> N-Acetyl-L-glutamate 5-semialdehyde + L-Glutamate (R02283, EC 2.6.1.11). Catalysed by acetylornithine/N-succinyldiaminopimelate aminotransferase: HKX69_28310.
  Prunasin <=> Mandelonitrile. Prunasin + H2O <=> Mandelonitrile + D-Glucose (R02558, EC 3.2.1.21). Catalysed by beta-glucosidase: HKX69_10005; beta-glucosidase: HKX69_03255, HKX69_05070, HKX69_21750, HKX69_21775, HKX69_23420.
  Long-chain alcohol <=> Wax ester. Long-chain acyl-CoA + Long-chain alcohol <=> CoA + Wax ester (R13459, EC 2.3.1.75). Catalysed by wax synthase / diacylglycerol O-acyltransferase: HKX69_03695.
  Prunasin <=> Amygdalin. Prunasin + D-Glucose <=> Amygdalin + H2O (R02985, EC 3.2.1.21). Catalysed by beta-glucosidase: HKX69_10005; beta-glucosidase: HKX69_03255, HKX69_05070, HKX69_21750, HKX69_21775, HKX69_23420.
  (S)-3-Hydroxybutanoyl-CoA <=> Crotonoyl-CoA. (S)-3-Hydroxybutanoyl-CoA <=> Crotonoyl-CoA + H2O (R03026, EC 4.2.1.17). Catalysed by enoyl-CoA hydratase: HKX69_10420; 3-hydroxyacyl-CoA dehydrogenase / enoyl-CoA hydratase / 3-hydroxybutyryl-CoA epimerase: HKX69_04650.
  (S)-2-Methylbutanoyl-CoA <=> 2-Methylbut-2-enoyl-CoA. (S)-2-Methylbutanoyl-CoA + Acceptor <=> 2-Methylbut-2-enoyl-CoA + Reduced acceptor (R03172, EC 1.3.8.5, 1.3.8.7). Catalysed by acyl-CoA dehydrogenase: HKX69_27700; short-chain 2-methylacyl-CoA dehydrogenase: HKX69_21870.
  Links (S)-2-Methylbutanoyl-CoA and CoA. (S)-2-Methylbutanoyl-CoA + Enzyme N6-(dihydrolipoyl)lysine <=> CoA + [Dihydrolipoyllysine-residue (2-methylpropanoyl)transferase] S-(2-methylbutanoyl)dihydrolipoyllysine (R03174, EC 2.3.1.168). Catalysed by 2-oxoisovalerate dehydrogenase E2 component (dihydrolipoyl transacylase): HKX69_16930, HKX69_16990.
  5-Phosphoribosylamine <=> 5'-Phosphoribosylglycinamide. ATP + 5-Phosphoribosylamine + Glycine <=> ADP + Orthophosphate + 5'-Phosphoribosylglycinamide (R04144, EC 6.3.4.13). Catalysed by phosphoribosylamine---glycine ligase: purD (HKX69_18110).
  5'-Phosphoribosylglycinamide <=> 5'-Phosphoribosyl-N-formylglycinamide. 10-Formyltetrahydrofolate + 5'-Phosphoribosylglycinamide <=> Tetrahydrofolate + 5'-Phosphoribosyl-N-formylglycinamide (R04325, EC 2.1.2.2). Catalysed by phosphoribosylglycinamide formyltransferase 1: HKX69_13495.
  5'-Phosphoribosyl-N-formylglycinamide <=> 2-(Formamido)-N1-(5'-phosphoribosyl)acetamidine. ATP + 5'-Phosphoribosyl-N-formylglycinamide + L-Glutamine + H2O <=> ADP + Orthophosphate + 2-(Formamido)-N1-(5'-phosphoribosyl)acetamidine + L-Glutamate (R04463, EC 6.3.5.3). Catalysed by phosphoribosylformylglycinamidine synthase subunit PurS: purS (HKX69_18175); phosphoribosylformylglycinamidine synthase subunit PurQ / glutaminase: purQ; phosphoribosylformylglycinamidine synthase subunit PurL: purL (HKX69_18185).
  2-(Formamido)-N1-(5'-phosphoribosyl)acetamidine <=> Aminoimidazole ribotide. ATP + 2-(Formamido)-N1-(5'-phosphoribosyl)acetamidine <=> ADP + Orthophosphate + Aminoimidazole ribotide (R04208, EC 6.3.3.1). Catalysed by phosphoribosylformylglycinamidine cyclo-ligase: HKX69_18210.
  Aminoimidazole ribotide <=> 5-Carboxyamino-1-(5-phospho-D-ribosyl)imidazole. ATP + Aminoimidazole ribotide + HCO3- <=> ADP + Orthophosphate + 5-Carboxyamino-1-(5-phospho-D-ribosyl)imidazole (R07404, EC 6.3.4.18). Catalysed by 5-(carboxyamino)imidazole ribonucleotide synthase: HKX69_20585.
  5-Carboxyamino-1-(5-phospho-D-ribosyl)imidazole <=> 1-(5-Phospho-D-ribosyl)-5-amino-4-imidazolecarboxylate (R07405, EC 5.4.99.18). Catalysed by 5-(carboxyamino)imidazole ribonucleotide mutase: purE (HKX69_20590).
  1-(5-Phospho-D-ribosyl)-5-amino-4-imidazolecarboxylate <=> 1-(5'-Phosphoribosyl)-5-amino-4-(N-succinocarboxamide)-imidazole. ATP + 1-(5-Phospho-D-ribosyl)-5-amino-4-imidazolecarboxylate + L-Aspartate <=> ADP + Orthophosphate + 1-(5'-Phosphoribosyl)-5-amino-4-(N-succinocarboxamide)-imidazole (R04591, EC 6.3.2.6). Catalysed by phosphoribosylaminoimidazole-succinocarboxamide synthase: HKX69_18130.
  1-(5'-Phosphoribosyl)-5-amino-4-(N-succinocarboxamide)-imidazole <=> 1-(5'-Phosphoribosyl)-5-amino-4-imidazolecarboxamide. 1-(5'-Phosphoribosyl)-5-amino-4-(N-succinocarboxamide)-imidazole <=> Fumarate + 1-(5'-Phosphoribosyl)-5-amino-4-imidazolecarboxamide (R04559, EC 4.3.2.2). Catalysed by adenylosuccinate lyase: HKX69_29890.
  1-(5'-Phosphoribosyl)-5-amino-4-imidazolecarboxamide <=> 1-(5'-Phosphoribosyl)-5-formamido-4-imidazolecarboxamide. 10-Formyltetrahydrofolate + 1-(5'-Phosphoribosyl)-5-amino-4-imidazolecarboxamide <=> Tetrahydrofolate + 1-(5'-Phosphoribosyl)-5-formamido-4-imidazolecarboxamide (R04560, EC 2.1.2.3). Catalysed by phosphoribosylaminoimidazolecarboxamide formyltransferase / IMP cyclohydrolase: purH.
  (2S,3S)-3-Hydroxy-2-methylbutanoyl-CoA <=> 2-Methylacetoacetyl-CoA. (2S,3S)-3-Hydroxy-2-methylbutanoyl-CoA + NAD+ <=> 2-Methylacetoacetyl-CoA + NADH + H+ (R04203, EC 1.1.1.35). Catalysed by 3-hydroxyacyl-CoA dehydrogenase / enoyl-CoA hydratase / 3-hydroxybutyryl-CoA epimerase: HKX69_04650.
  (2S,3S)-3-Hydroxy-2-methylbutanoyl-CoA <=> 2-Methylbut-2-enoyl-CoA. (2S,3S)-3-Hydroxy-2-methylbutanoyl-CoA <=> 2-Methylbut-2-enoyl-CoA + H2O (R04204, EC 4.2.1.17). Catalysed by enoyl-CoA hydratase: HKX69_10420; 3-hydroxyacyl-CoA dehydrogenase / enoyl-CoA hydratase / 3-hydroxybutyryl-CoA epimerase: HKX69_04650.
  2-Octaprenyl-6-methoxy-1,4-benzoquinone <=> 2-Octaprenyl-3-methyl-6-methoxy-1,4-benzoquinone. 2-Octaprenyl-6-methoxy-1,4-benzoquinone + S-Adenosyl-L-methionine <=> 2-Octaprenyl-3-methyl-6-methoxy-1,4-benzoquinone + S-Adenosyl-L-homocysteine (R04990). Catalysed by demethylmenaquinone methyltransferase / 2-methoxy-6-polyprenyl-1,4-benzoquinol methylase: HKX69_14540.
  Tetrangomycin <=> Rabelomycin (R06656). Catalysed by bifunctional oxygenase/reductase: HKX69_34130.
  Diplopterol <=> Squalene. Squalene + H2O <=> Diplopterol (R07323, EC 4.2.1.129). Catalysed by squalene-hopene/tetraprenyl-beta-curcumene cyclase: shc (HKX69_04515).
  2'''-N-Acetyl-6'''-deamino-6'''-hydroxyneomycin C <=> 6'''-Deamino-6'''-hydroxyneomycin C. 2'''-N-Acetyl-6'''-deamino-6'''-hydroxyneomycin C + H2O <=> 6'''-Deamino-6'''-hydroxyneomycin C + Acetate (R08901, EC 3.5.1.113). Catalysed by 2'-N-acetylparomamine deacetylase / 2'''-acetyl-6'''-hydroxyneomycin deacetylase: HKX69_16470.
  Butanoyl-CoA <=> Crotonoyl-CoA. Butanoyl-CoA + NADP+ <=> Crotonoyl-CoA + NADPH + H+ (R09738, EC 1.3.1.86). Catalysed by crotonyl-CoA reductase: ccrA (HKX69_05550).
  dTDP-6-deoxy-beta-L-talose <=> dTDP-L-rhamnose (R10279, EC 5.1.3.25). Catalysed by dTDP-L-rhamnose 4-epimerase: HKX69_03260.
  Very-long-chain acyl-CoA <=> Very-long-chain alpha-carboxyacyl-CoA. ATP + Very-long-chain acyl-CoA + HCO3- <=> ADP + Orthophosphate + Very-long-chain alpha-carboxyacyl-CoA (R13256, EC 6.4.1.-). Catalysed by acetyl-CoA/propionyl-CoA/long-chain acyl-CoA carboxylase, biotin carboxylase, biotin carboxyl carrier protein: HKX69_12860; propionyl-CoA/long-chain acyl-CoA carboxylase carboxyl transferase subunit: HKX69_12840; acyl-CoA carboxylase epsilon subunit: HKX69_12845.
  Bilirubin <=> Biliverdin. Bilirubin + Oxidised coenzyme F420-(gamma-Glu)n <=> Biliverdin + Reduced coenzyme F420-(gamma-Glu)n (R12481, EC 1.3.98.-). Catalysed by F420H(2)-dependent biliverdin reductase: HKX69_16265.
  Links Very-long-chain acyl-[acyl-carrier protein] and Very-long-chain trans-2-enoyl-[acyl-carrier protein]. Very-long-chain acyl-[acyl-carrier protein] + NAD+ <=> Very-long-chain trans-2-enoyl-[acyl-carrier protein] + NADH + H+ (R13265, EC 1.3.1.118). Catalysed by meromycolic acid enoyl-[acyl-carrier protein] reductase: fabI.
  UDP-glucose <=> D-Glucose 1-phosphate. UTP + D-Glucose 1-phosphate <=> Diphosphate + UDP-glucose (R00289, EC 2.7.7.9). Catalysed by UTP--glucose-1-phosphate uridylyltransferase: galU (HKX69_19870).
  D-Fructose <=> D-Fructose 6-phosphate. ATP + D-Fructose <=> ADP + D-Fructose 6-phosphate (R00760, EC 2.7.1.4). Catalysed by fructokinase: HKX69_26260.
  Sucrose <=> D-Fructose. Sucrose + H2O <=> D-Fructose + D-Glucose (R00801, EC 3.2.1.20, 3.2.1.26). Catalysed by alpha-glucosidase: HKX69_04810, HKX69_16745, HKX69_24770, HKX69_26370, HKX69_29270; beta-fructofuranosidase: HKX69_32520.
  UDP-glucose <=> alpha,alpha'-Trehalose 6-phosphate. UDP-glucose + alpha-D-Glucose 6-phosphate <=> UDP + alpha,alpha'-Trehalose 6-phosphate (R02737, EC 2.4.1.15). Catalysed by trehalose 6-phosphate synthase: HKX69_19065.
  alpha,alpha'-Trehalose 6-phosphate <=> alpha,alpha-Trehalose. alpha,alpha'-Trehalose 6-phosphate + H2O <=> alpha,alpha-Trehalose + Orthophosphate (R02778, EC 3.1.3.12). Catalysed by trehalose 6-phosphate phosphatase: otsB (HKX69_19060).
  (S)-3-Methyl-2-oxopentanoic acid + Enzyme N6-(lipoyl)lysine <=> [Dihydrolipoyllysine-residue (2-methylpropanoyl)transferase] S-(2-methylbutanoyl)dihydrolipoyllysine + CO2 (R04225, EC 1.2.4.4). Catalysed by 2-oxoisovalerate dehydrogenase E1 component subunit alpha: pdhA (HKX69_16940), pdhA (HKX69_17000); 2-oxoisovalerate dehydrogenase E1 component subunit beta: HKX69_16935, HKX69_16995.
  Prephytoene diphosphate <=> all-trans-Phytoene + Diphosphate (R07270, EC 2.5.1.32). Catalysed by 15-cis-phytoene synthase: HKX69_00875, hpnD.
  Enzyme N6-(dihydrolipoyl)lysine + NAD+ <=> Enzyme N6-(lipoyl)lysine + NADH + H+ (R07618, EC 1.8.1.4). Catalysed by dihydrolipoyl dehydrogenase: lpdA.
  Long-chain acyl-[acyl-carrier protein] + NAD+ <=> Long-chain trans-2-enoyl-[acyl-carrier protein] + NADH + H+ (R13261, EC 1.3.1.118). Catalysed by meromycolic acid enoyl-[acyl-carrier protein] reductase: fabI.

Other genes on the map:
  HKX69_00310: pyruvate, phosphate dikinase [K01006; EC 2.7.9.1]
  HKX69_23600: pyruvate, phosphate dikinase [K01006; EC 2.7.9.1]
  HKX69_33530: pyruvate, phosphate dikinase [K01006; EC 2.7.9.1]
  HKX69_08250: SidA/IucD/PvdA family monooxygenase [K10531; EC 1.14.13.195, 1.14.13.196]

Modules complete in this genome:
  Valine/isoleucine biosynthesis, pyruvate => valine / 2-oxobutanoate => isoleucine (M00019)
  C10-C20 isoprenoid biosynthesis, bacteria (M00364)
  C10-C20 isoprenoid biosynthesis, archaea (M00365)
  Histidine biosynthesis, PRPP => histidine (M00026)
  Pantothenate biosynthesis, valine/L-aspartate => pantothenate (M00119)
  Threonine biosynthesis, aspartate => homoserine => threonine (M00018)
  C5 isoprenoid biosynthesis, non-mevalonate pathway (M00096)
  Lycopene biosynthesis, geranylgeranyl-PP => lycopene (M00097)
  Leucine biosynthesis, 2-oxoisovalerate => 2-oxoisocaproate (M00432)
  Siroheme biosynthesis, glutamyl-tRNA => siroheme (M00846)
  Deferoxamine biosynthesis, lysine => deferoxamine E/B (M01053)
  Ornithine-ammonia cycle (M00978)

Related pathways:
  Glycolysis / Gluconeogenesis; Citrate cycle (TCA cycle); Pentose phosphate pathway; Ascorbate and aldarate metabolism; Ubiquinone and other terpenoid-quinone biosynthesis; Arginine biosynthesis; Purine metabolism; Alanine, aspartate and glutamate metabolism; Tetracycline biosynthesis; Glycine, serine and threonine metabolism; Monobactam biosynthesis; Cysteine and methionine metabolism; Valine, leucine and isoleucine degradation; Valine, leucine and isoleucine biosynthesis; Lysine biosynthesis; Penicillin and cephalosporin biosynthesis; Carbapenem biosynthesis; Histidine metabolism; Tryptophan metabolism; Phenylalanine, tyrosine and tryptophan biosynthesis; Novobiocin biosynthesis; Phenazine biosynthesis; Phosphonate and phosphinate metabolism; Cyanoamino acid metabolism; Starch and sucrose metabolism; Streptomycin biosynthesis; Polyketide sugar unit biosynthesis; Neomycin, kanamycin and gentamicin biosynthesis; Acarbose and validamycin biosynthesis; Glycerophospholipid metabolism; alpha-Linolenic acid metabolism; Glyoxylate and dicarboxylate metabolism; Butanoate metabolism; Riboflavin metabolism; Pantothenate and CoA biosynthesis; Porphyrin metabolism; Terpenoid backbone biosynthesis; Carotenoid biosynthesis; Sesquiterpenoid and triterpenoid biosynthesis; Biosynthesis of various other secondary metabolites; Biosynthesis of various antibiotics; Biosynthesis of various plant secondary metabolites; Biosynthesis of vancomycin group antibiotics; Biosynthesis of type II polyketide backbone; Biosynthesis of type II polyketide products; Biosynthesis of enediyne antibiotics
